Methionine and cysteine metabolism in Helicobacter pylori Hp P 25
Subsystem of AGORA2 Helicobacter pylori Hp P 25, a genome-scale metabolic model of Helicobacter pylori Hp P 25, version 2.01. It holds 13 reactions and 13 genes.
Reactions are grouped by the subsystem they have in other AGORA2 strains.

1. 3-Mercaptopyruvate Sulfurtransferase (MCPST), EC 2.8.1.2
   hydrogen cyanide + 3-mercaptopyruvate -> H+ + Pyruvate + thiocyanate  (cytoplasm)
   Genes: AYS10_RS08030 or WP_001155619.1 or WP_000376939.1
   KEGG R03106; MetaNetX MNXR101422

2. L-methionine-S-oxide reductase, reversible (METSOXR1r), EC 1.8.4.13, 1.8.4.14
   L-Methionine Sulfoxide + Reduced thioredoxin <-> H2O + L-methionine + Oxidized thioredoxin  (cytoplasm)
   Genes: AYS10_RS02305
   MetaNetX MNXR83306

3. Methionine Adenosyltransferase (METAT), EC 2.5.1.6
   ATP + H2O + L-methionine -> S-Adenosyl-L-methionine + phosphate + Diphosphate  (cytoplasm)
   Genes: AYS10_RS02160
   Rhea 21083; KEGG R00177; MetaNetX MNXR101407

4. S-adenosyl-L-methionine:S-adenosyl-L-methionine 3-amino-3-carboxypropyltransferase (AMTH3A3CPT)
   3 S-Adenosyl-L-methionine <-> 3 5-Methylthioadenosine + 4 H+ + Nicotianamine  (cytoplasm)
   Genes: WP_001901834.1

5. cysteine synthase (Thiosulfate) (CYSS3r), EC 2.5.1.47
   O-Acetyl-L-serine + Reduced thioredoxin + thiosulfate(2-) <-> Acetate + L-cysteine + H+ + Sulfite + Oxidized thioredoxin  (cytoplasm)
   Genes: WP_001901834.1
   MetaNetX MNXR82091

6. Cysteine Desulfhydrase (CYSDS), EC 4.4.1.1
   L-cysteine + H2O -> Hydrogen sulfide + Ammonium + Pyruvate  (cytoplasm)
   Genes: AYS10_RS01620 or WP_001242778.1
   MetaNetX MNXR82085

7. cysteine synthase (CYSS), EC 2.5.1.47
   O-Acetyl-L-serine + Hydrogen sulfide -> Acetate + L-cysteine + H+  (cytoplasm)
   Genes: 992084.3.356_8.peg
   MetaNetX MNXR30965

8. 3-Mercaptopyruvate:Cyanide Sulfurtransferase (HMR_6515), EC 2.8.1.2
   3-mercaptopyruvate + Sulfite -> Pyruvate + thiosulfate(2-)  (cytoplasm)
   Genes: WP_000376939.1 or WP_001155619.1 or AYS10_RS08030
   Rhea 21743; KEGG R03105

9. S-ribosylhomocysteine cleavage enzyme (RHCCE), EC 4.4.1.21
   S-Ribosyl-L-homocysteine -> 4,5-dihydroxy-2,3-pentanedione + L-homocysteine  (cytoplasm)
   Genes: WP_000783563.1 or AYS10_RS01615
   MetaNetX MNXR4623

10. Cystathionine Beta-Synthase (CYSTS), EC 4.2.1.22
   L-homocysteine + L-serine -> L-cystathionine + H2O  (cytoplasm)
   Genes: 992084.3.356_8.peg
   Rhea 10115; KEGG R01290; MetaNetX MNXR97019

11. Cystathionine G-Lyase (CYSTGL), EC 4.4.1.1
   L-cystathionine + H2O -> 2-Oxobutanoate + L-cysteine + Ammonium  (cytoplasm)
   Genes: AYS10_RS01620
   Rhea 14008; KEGG R01001; MetaNetX MNXR97012

12. Serine acetyltransferase (EC 2.3.1.30) (SERATi)
   Acetyl-CoA + L-serine -> O-Acetyl-L-serine + CoA  (cytoplasm)
   Genes: 992084.3.1616_1.peg
   MetaNetX MNXR4808

13. L-Serine Ammonia-Lyase Ec:4.3.1.17 (r0060)
   L-serine -> Ammonium + Pyruvate  (cytoplasm)
   Genes: AYS10_RS01735 and AYS10_RS01735
   MetaNetX MNXR84190